AGORA2 Blautia torques ERR2221189: Purine catabolism
Organism: Blautia torques ERR2221189
8 reactions and 5 genes.

reaction | equation | compartment | EC | gene rule | PMID
5aizc decarboxylase | 5-amino-1-(5-phospho-D-ribosyl)imidazole-4-carboxylate + H+ => 5-amino-1-(5-phospho-D-ribosyl)imidazole + CO2 | cytosol | 4.1.1.21 | (unknown gene and ERR2221189.contigs.RAST.CDS.257) or ERR2221189.contigs.RAST.CDS.257 | -
Purine-Nucleoside Phosphorylase (Deoxyadenosine) | 2-deoxyadenosine + phosphate <=> 2-Deoxy-D-ribose 1-phosphate + Adenine | cytosol | 2.4.2.1 | ERR2221189.contigs.RAST.CDS.805 | -
Purine-Nucleoside Phosphorylase (Deoxyguanosine) | Deoxyguanosine + phosphate <=> 2-Deoxy-D-ribose 1-phosphate + Guanine | cytosol | 2.4.2.1, 2.4.2.4 | ERR2221189.contigs.RAST.CDS.805 | -
Purine-Nucleoside Phosphorylase (Deoxyinosine) | Deoxyinosine + phosphate <=> 2-Deoxy-D-ribose 1-phosphate + Hypoxanthine | cytosol | 2.4.2.1, 2.4.2.4 | ERR2221189.contigs.RAST.CDS.805 | -
Purine-Nucleoside Phosphorylase (Inosine) | Inosine + phosphate <=> Hypoxanthine + alpha-D-Ribose 1-phosphate | cytosol | 2.4.2.1, 2.4.2.15 | ERR2221189.contigs.RAST.CDS.805 | -
Purine-Nucleoside Phosphorylase (Guanosine) | Guanosine + phosphate <=> Guanine + alpha-D-Ribose 1-phosphate | cytosol | 2.4.2.1, 2.4.2.15 | ERR2221189.contigs.RAST.CDS.805 | -
Guanine Deaminase | Guanine + H2O + H+ => Ammonium + Xanthine | cytosol | 3.5.4.3 | ERR2221189.contigs.RAST.CDS.2224 | -
Xanthine phosphoribosyltransferase, reversible | Diphosphate + Xanthosine 5-phosphate <=> 5-Phospho-alpha-D-ribose 1-diphosphate + Xanthine | cytosol | 2.4.2.22, 2.4.2.8 | ERR2221189.contigs.RAST.CDS.1105 or ERR2221189.contigs.RAST.CDS.2030 | -